Aminobenzoate degradation in Bradyrhizobium japonicum USDA 6
Subsystem of AGORA 1.03 Bradyrhizobium japonicum USDA 6, a genome-scale metabolic model of Bradyrhizobium japonicum USDA 6. It holds 3 reactions and 4 genes.

1. 4 hydroxybenzoate carboxy lyase phenol forming
   4-hydroxybenzoate + H+ <=> CO2 + Phenol  (cytosol)
   Genes: g.23376.CDS.6642

2. 4-Nitrophenyl phosphate phosphohydrolase
   4-nitrophenyl phosphate(2-) + H2O => H+ + phosphate + 4-Hydroxynitrobenzene, p-Nitrophenol  (cytosol)
   Genes: g.23376.CDS.817 or g.23376.CDS.890

3. Acylamide aminohydrolase
   Benzamide + H2O => benzoate + Ammonium  (cytosol)
   Genes: g.23376.CDS.1551

Genes: g.23376.CDS.6642, g.23376.CDS.817, g.23376.CDS.890, g.23376.CDS.1551